One subsystem of bin_29_2_acIII_SEED_model (celawson87/reverseEcology), a genome-scale metabolic model of an organism or community that the file does not name: 6 reactions and 9 genes.
The model file names no subsystems; reactions are grouped by the subsystem or pathway that their identifiers have in BiGG, VMH, KEGG or MetaCyc, so a group may be only a fragment of its pathway.

- TTP + Glucose-1-phosphate ⇌ dTDPglucose + PPi in the cytosol_0. dTTP:alpha-D-glucose-1-phosphate thymidylyltransferase (EC 2.7.7.33), encoded by bin_29_2_acIII_CDS_2100.
- dTDPglucose → dTDP-4-oxo-6-deoxy-D-glucose + H2O in the cytosol_0. dTDPglucose 4,6-hydro-lyase (EC 4.2.1.46), encoded by bin_29_2_acIII_CDS_2107.
- dTDP-4-oxo-6-deoxy-D-glucose ⇌ dTDP-4-oxo-L-rhamnose in the cytosol_0. dTDP-4-dehydro-6-deoxy-D-glucose 3,5-epimerase (EC 5.1.3.13), encoded by bin_29_2_acIII_CDS_2101.
- NADP + dTDP-rhamnose ⇌ dTDP-4-oxo-L-rhamnose + H+ + NADPH in the cytosol_0. dTDP-6-deoxy-L-mannose:NADP+ 4-oxidoreductase (EC 1.1.1.133), encoded by bin_29_2_acIII_CDS_2109.
- Inositol 3-phosphate + H2O → L-Inositol + H+ + Phosphate in the cytosol_0. 1D-myo-Inositol 3-phosphate phosphahydrolase (EC 3.1.3.25), encoded by bin_29_2_acIII_CDS_918.
- L-Inositol + NAD ⇌ H+ + 2-Inosose + NADH in the cytosol_0. myo-Inositol:NAD+ 2-oxidoreductase (EC 1.1.1.18), encoded by bin_29_2_acIII_CDS_1804 or bin_29_2_acIII_CDS_1126 or bin_29_2_acIII_CDS_1927 or bin_29_2_acIII_CDS_1807.

Subsystem: Streptomycin biosynthesis